Transport in an organism or community that the file does not name (part 90 of 103)
Subsystem of modelKMX_galactosidase (edkerk/pcSecYeastSpecies), a genome-scale metabolic model of an organism or community that the file does not name. It holds 21473 reactions and 269 genes.
The model file names no subsystems; reactions are grouped by the subsystem or pathway that their identifiers have in BiGG, VMH, KEGG or MetaCyc, so a group may be only a fragment of its pathway.

reaction | equation | compartment | EC | gene rule | PMID
active diffusion: TRX1 [c]=>[m] | H2O [mitochondrion] + ATP [mitochondrion] + TRX1 [cytoplasm] → H+ [mitochondrion] + ADP [mitochondrion] + phosphate [mitochondrion] + TRX1 [mitochondrion] | several | - | KLMA_40573 | -
active diffusion: TRX1 [m]=>[c] | H2O [mitochondrion] + ATP [mitochondrion] + TRX1 [mitochondrion] → H+ [mitochondrion] + ADP [mitochondrion] + phosphate [mitochondrion] + TRX1 [cytoplasm] | several | - | KLMA_50087 | -
diffusion: TRX1 [c]=>[m] | TRX1 [cytoplasm] → TRX1 [mitochondrion] | several | - | KLMA_60104 | -
active diffusion: TRX1 [m]=>[c] | H2O [mitochondrion] + ATP [mitochondrion] + TRX1 [mitochondrion] → H+ [mitochondrion] + ADP [mitochondrion] + phosphate [mitochondrion] + TRX1 [cytoplasm] | several | - | KLMA_10353 | -
diffusion: TRX1 [m]<=>[c] | TRX1 [cytoplasm] → TRX1 [mitochondrion] | several | - | KLMA_50482 | -
active diffusion: TRX1 [m]=>[c] | H2O [mitochondrion] + ATP [mitochondrion] + TRX1 [mitochondrion] → H+ [mitochondrion] + ADP [mitochondrion] + phosphate [mitochondrion] + TRX1 [cytoplasm] | several | - | KLMA_60294 | -
active diffusion: TRX1 [m]=>[c] | H2O [mitochondrion] + ATP [mitochondrion] + TRX1 [mitochondrion] → H+ [mitochondrion] + ADP [mitochondrion] + phosphate [mitochondrion] + TRX1 [cytoplasm] | several | - | KLMA_50195 | -
active diffusion: TRX1 [m]=>[c] | H2O [mitochondrion] + ATP [mitochondrion] + TRX1 [mitochondrion] → H+ [mitochondrion] + ADP [mitochondrion] + phosphate [mitochondrion] + TRX1 [cytoplasm] | several | - | KLMA_20731 | -
active diffusion: TRX1 [m]=>[c] | H2O [mitochondrion] + ATP [mitochondrion] + TRX1 [mitochondrion] → H+ [mitochondrion] + ADP [mitochondrion] + phosphate [mitochondrion] + TRX1 [cytoplasm] | several | - | KLMA_70202 | -
active diffusion: TRX1 [m]=>[c] | H2O [mitochondrion] + ATP [mitochondrion] + TRX1 [mitochondrion] → H+ [mitochondrion] + ADP [mitochondrion] + phosphate [mitochondrion] + TRX1 [cytoplasm] | several | - | KLMA_40309 | -
active diffusion: TRX1 [m]=>[c] | H2O [mitochondrion] + ATP [mitochondrion] + TRX1 [mitochondrion] → H+ [mitochondrion] + ADP [mitochondrion] + phosphate [mitochondrion] + TRX1 [cytoplasm] | several | - | KLMA_40459 | -
active diffusion: TRX1 [m]=>[c] | H2O [mitochondrion] + ATP [mitochondrion] + TRX1 [mitochondrion] → H+ [mitochondrion] + ADP [mitochondrion] + phosphate [mitochondrion] + TRX1 [cytoplasm] | several | - | KLMA_40511 | -
active diffusion: TRX1 [m]=>[c] | H2O [mitochondrion] + ATP [mitochondrion] + TRX1 [mitochondrion] → H+ [mitochondrion] + ADP [mitochondrion] + phosphate [mitochondrion] + TRX1 [cytoplasm] | several | - | KLMA_60198 | -
active diffusion: TRX1 [m]=>[c] | H2O [mitochondrion] + ATP [mitochondrion] + TRX1 [mitochondrion] → H+ [mitochondrion] + ADP [mitochondrion] + phosphate [mitochondrion] + TRX1 [cytoplasm] | several | - | KLMA_70295 | -
active diffusion: TRX1 [m]=>[c] | H2O [mitochondrion] + ATP [mitochondrion] + TRX1 [mitochondrion] → H+ [mitochondrion] + ADP [mitochondrion] + phosphate [mitochondrion] + TRX1 [cytoplasm] | several | - | KLMA_20626 | -
active diffusion: TRX1 [m]=>[c] | H2O [mitochondrion] + ATP [mitochondrion] + TRX1 [mitochondrion] → H+ [mitochondrion] + ADP [mitochondrion] + phosphate [mitochondrion] + TRX1 [cytoplasm] | several | - | KLMA_80337 | -
active diffusion: TRX1 [m]=>[c] | H2O [mitochondrion] + ATP [mitochondrion] + TRX1 [mitochondrion] → H+ [mitochondrion] + ADP [mitochondrion] + phosphate [mitochondrion] + TRX1 [cytoplasm] | several | - | KLMA_50550 | -
active diffusion: TRX1 [m]=>[c] | H2O [mitochondrion] + ATP [mitochondrion] + TRX1 [mitochondrion] → H+ [mitochondrion] + ADP [mitochondrion] + phosphate [mitochondrion] + TRX1 [cytoplasm] | several | - | KLMA_20424 | -
active diffusion: TRX1 [m]=>[c] | H2O [mitochondrion] + ATP [mitochondrion] + TRX1 [mitochondrion] → H+ [mitochondrion] + ADP [mitochondrion] + phosphate [mitochondrion] + TRX1 [cytoplasm] | several | - | KLMA_10811 | -
diffusion: TRX1 [m]<=>[c] | TRX1 [mitochondrion] → TRX1 [cytoplasm] | several | - | KLMA_50482 | -
diffusion: TRX1 [m]=>[c] | TRX1 [mitochondrion] → TRX1 [cytoplasm] | several | - | KLMA_20433 | -
active diffusion: TRX1 disulphide [c]=>[m] | H2O [mitochondrion] + ATP [mitochondrion] + TRX1 disulphide [cytoplasm] → H+ [mitochondrion] + ADP [mitochondrion] + phosphate [mitochondrion] + TRX1 disulphide [mitochondrion] | several | - | KLMA_10257 | -
active diffusion: TRX1 disulphide [m]=>[c] | H2O [mitochondrion] + ATP [mitochondrion] + TRX1 disulphide [mitochondrion] → H+ [mitochondrion] + ADP [mitochondrion] + phosphate [mitochondrion] + TRX1 disulphide [cytoplasm] | several | - | KLMA_80322 | -
active diffusion: TRX1 disulphide [c]=>[m] | H2O [mitochondrion] + ATP [mitochondrion] + TRX1 disulphide [cytoplasm] → H+ [mitochondrion] + ADP [mitochondrion] + phosphate [mitochondrion] + TRX1 disulphide [mitochondrion] | several | - | KLMA_70251 | -
active diffusion: TRX1 disulphide [m]=>[c] | H2O [mitochondrion] + ATP [mitochondrion] + TRX1 disulphide [mitochondrion] → H+ [mitochondrion] + ADP [mitochondrion] + phosphate [mitochondrion] + TRX1 disulphide [cytoplasm] | several | - | KLMA_10811 | -
active diffusion: TRX1 disulphide [c]=>[m] | H2O [mitochondrion] + ATP [mitochondrion] + TRX1 disulphide [cytoplasm] → H+ [mitochondrion] + ADP [mitochondrion] + phosphate [mitochondrion] + TRX1 disulphide [mitochondrion] | several | - | KLMA_40573 | -
active diffusion: TRX1 disulphide [m]=>[c] | H2O [mitochondrion] + ATP [mitochondrion] + TRX1 disulphide [mitochondrion] → H+ [mitochondrion] + ADP [mitochondrion] + phosphate [mitochondrion] + TRX1 disulphide [cytoplasm] | several | - | KLMA_20093 | -
diffusion: TRX1 disulphide [c]=>[m] | TRX1 disulphide [cytoplasm] → TRX1 disulphide [mitochondrion] | several | - | KLMA_60104 | -
active diffusion: TRX1 disulphide [m]=>[c] | H2O [mitochondrion] + ATP [mitochondrion] + TRX1 disulphide [mitochondrion] → H+ [mitochondrion] + ADP [mitochondrion] + phosphate [mitochondrion] + TRX1 disulphide [cytoplasm] | several | - | KLMA_50087 | -
diffusion: TRX1 disulphide [m]<=>[c] | TRX1 disulphide [cytoplasm] → TRX1 disulphide [mitochondrion] | several | - | KLMA_50482 | -
active diffusion: TRX1 disulphide [m]=>[c] | H2O [mitochondrion] + ATP [mitochondrion] + TRX1 disulphide [mitochondrion] → H+ [mitochondrion] + ADP [mitochondrion] + phosphate [mitochondrion] + TRX1 disulphide [cytoplasm] | several | - | KLMA_10353 | -
active diffusion: TRX1 disulphide [m]=>[c] | H2O [mitochondrion] + ATP [mitochondrion] + TRX1 disulphide [mitochondrion] → H+ [mitochondrion] + ADP [mitochondrion] + phosphate [mitochondrion] + TRX1 disulphide [cytoplasm] | several | - | KLMA_60294 | -
active diffusion: TRX1 disulphide [m]=>[c] | H2O [mitochondrion] + ATP [mitochondrion] + TRX1 disulphide [mitochondrion] → H+ [mitochondrion] + ADP [mitochondrion] + phosphate [mitochondrion] + TRX1 disulphide [cytoplasm] | several | - | KLMA_50195 | -
active diffusion: TRX1 disulphide [m]=>[c] | H2O [mitochondrion] + ATP [mitochondrion] + TRX1 disulphide [mitochondrion] → H+ [mitochondrion] + ADP [mitochondrion] + phosphate [mitochondrion] + TRX1 disulphide [cytoplasm] | several | - | KLMA_20731 | -
active diffusion: TRX1 disulphide [m]=>[c] | H2O [mitochondrion] + ATP [mitochondrion] + TRX1 disulphide [mitochondrion] → H+ [mitochondrion] + ADP [mitochondrion] + phosphate [mitochondrion] + TRX1 disulphide [cytoplasm] | several | - | KLMA_70202 | -
active diffusion: TRX1 disulphide [m]=>[c] | H2O [mitochondrion] + ATP [mitochondrion] + TRX1 disulphide [mitochondrion] → H+ [mitochondrion] + ADP [mitochondrion] + phosphate [mitochondrion] + TRX1 disulphide [cytoplasm] | several | - | KLMA_40309 | -
active diffusion: TRX1 disulphide [m]=>[c] | H2O [mitochondrion] + ATP [mitochondrion] + TRX1 disulphide [mitochondrion] → H+ [mitochondrion] + ADP [mitochondrion] + phosphate [mitochondrion] + TRX1 disulphide [cytoplasm] | several | - | KLMA_40459 | -
active diffusion: TRX1 disulphide [m]=>[c] | H2O [mitochondrion] + ATP [mitochondrion] + TRX1 disulphide [mitochondrion] → H+ [mitochondrion] + ADP [mitochondrion] + phosphate [mitochondrion] + TRX1 disulphide [cytoplasm] | several | - | KLMA_30456 | -
active diffusion: TRX1 disulphide [m]=>[c] | H2O [mitochondrion] + ATP [mitochondrion] + TRX1 disulphide [mitochondrion] → H+ [mitochondrion] + ADP [mitochondrion] + phosphate [mitochondrion] + TRX1 disulphide [cytoplasm] | several | - | KLMA_40511 | -
active diffusion: TRX1 disulphide [m]=>[c] | H2O [mitochondrion] + ATP [mitochondrion] + TRX1 disulphide [mitochondrion] → H+ [mitochondrion] + ADP [mitochondrion] + phosphate [mitochondrion] + TRX1 disulphide [cytoplasm] | several | - | KLMA_60198 | -
active diffusion: TRX1 disulphide [m]=>[c] | H2O [mitochondrion] + ATP [mitochondrion] + TRX1 disulphide [mitochondrion] → H+ [mitochondrion] + ADP [mitochondrion] + phosphate [mitochondrion] + TRX1 disulphide [cytoplasm] | several | - | KLMA_70295 | -
active diffusion: TRX1 disulphide [m]=>[c] | H2O [mitochondrion] + ATP [mitochondrion] + TRX1 disulphide [mitochondrion] → H+ [mitochondrion] + ADP [mitochondrion] + phosphate [mitochondrion] + TRX1 disulphide [cytoplasm] | several | - | KLMA_20626 | -
active diffusion: TRX1 disulphide [m]=>[c] | H2O [mitochondrion] + ATP [mitochondrion] + TRX1 disulphide [mitochondrion] → H+ [mitochondrion] + ADP [mitochondrion] + phosphate [mitochondrion] + TRX1 disulphide [cytoplasm] | several | - | KLMA_80337 | -
active diffusion: TRX1 disulphide [m]=>[c] | H2O [mitochondrion] + ATP [mitochondrion] + TRX1 disulphide [mitochondrion] → H+ [mitochondrion] + ADP [mitochondrion] + phosphate [mitochondrion] + TRX1 disulphide [cytoplasm] | several | - | KLMA_50550 | -
active diffusion: TRX1 disulphide [m]=>[c] | H2O [mitochondrion] + ATP [mitochondrion] + TRX1 disulphide [mitochondrion] → H+ [mitochondrion] + ADP [mitochondrion] + phosphate [mitochondrion] + TRX1 disulphide [cytoplasm] | several | - | KLMA_20424 | -
diffusion: TRX1 disulphide [m]<=>[c] | TRX1 disulphide [mitochondrion] → TRX1 disulphide [cytoplasm] | several | - | KLMA_50482 | -
diffusion: TRX1 disulphide [m]=>[c] | TRX1 disulphide [mitochondrion] → TRX1 disulphide [cytoplasm] | several | - | KLMA_20433 | -
active diffusion: uracil [c]=>[e] | ATP [cytoplasm] + H2O [cytoplasm] + uracil [cytoplasm] → H+ [cytoplasm] + ADP [cytoplasm] + phosphate [cytoplasm] + uracil [extracellular] | several | - | KLMA_20471 | -
active diffusion: uracil [e]=>[c] | ATP [cytoplasm] + H2O [cytoplasm] + uracil [extracellular] → H+ [cytoplasm] + ADP [cytoplasm] + phosphate [cytoplasm] + uracil [cytoplasm] | several | - | KLMA_10655 | -
active diffusion: uracil [c]=>[e] | ATP [cytoplasm] + H2O [cytoplasm] + uracil [cytoplasm] → H+ [cytoplasm] + ADP [cytoplasm] + phosphate [cytoplasm] + uracil [extracellular] | several | - | KLMA_10655 | -
active diffusion: uracil [e]=>[c] | ATP [cytoplasm] + H2O [cytoplasm] + uracil [extracellular] → H+ [cytoplasm] + ADP [cytoplasm] + phosphate [cytoplasm] + uracil [cytoplasm] | several | - | KLMA_40244 | -
active diffusion: uracil [c]=>[e] | ATP [cytoplasm] + H2O [cytoplasm] + uracil [cytoplasm] → H+ [cytoplasm] + ADP [cytoplasm] + phosphate [cytoplasm] + uracil [extracellular] | several | - | KLMA_40244 | -
active diffusion: uracil [e]=>[c] | ATP [cytoplasm] + H2O [cytoplasm] + uracil [extracellular] → H+ [cytoplasm] + ADP [cytoplasm] + phosphate [cytoplasm] + uracil [cytoplasm] | several | - | KLMA_40245 | -
active diffusion: uracil [c]=>[e] | ATP [cytoplasm] + H2O [cytoplasm] + uracil [cytoplasm] → H+ [cytoplasm] + ADP [cytoplasm] + phosphate [cytoplasm] + uracil [extracellular] | several | - | KLMA_40245 | -
active diffusion: uracil [e]=>[c] | ATP [cytoplasm] + H2O [cytoplasm] + uracil [extracellular] → H+ [cytoplasm] + ADP [cytoplasm] + phosphate [cytoplasm] + uracil [cytoplasm] | several | - | KLMA_10653 | -
active diffusion: uracil [c]=>[e] | ATP [cytoplasm] + H2O [cytoplasm] + uracil [cytoplasm] → H+ [cytoplasm] + ADP [cytoplasm] + phosphate [cytoplasm] + uracil [extracellular] | several | - | KLMA_10653 | -
symport: H+, uracil [e]=>[c] | H+ [extracellular] + uracil [extracellular] → H+ [cytoplasm] + uracil [cytoplasm] | several | - | KLMA_70083 | -
antiport: H+ vs uracil [e]<=>[c] | uracil [cytoplasm] + H+ [extracellular] → H+ [cytoplasm] + uracil [extracellular] | several | - | KLMA_30001 | -
symport: H+, uracil [e]=>[c] | H+ [extracellular] + uracil [extracellular] → H+ [cytoplasm] + uracil [cytoplasm] | several | - | KLMA_10654 | -
antiport: H+ vs uracil [e]<=>[c] | uracil [cytoplasm] + H+ [extracellular] → H+ [cytoplasm] + uracil [extracellular] | several | - | KLMA_50001 | -
symport: H+, uracil [e]=>[c] | H+ [extracellular] + uracil [extracellular] → H+ [cytoplasm] + uracil [cytoplasm] | several | - | KLMA_20221 | -
antiport: H+ vs uracil [e]<=>[c] | uracil [cytoplasm] + H+ [extracellular] → H+ [cytoplasm] + uracil [extracellular] | several | - | KLMA_50327 | -
symport: H+, uracil [e]=>[c] | H+ [extracellular] + uracil [extracellular] → H+ [cytoplasm] + uracil [cytoplasm] | several | - | KLMA_50049 | -
antiport: H+ vs uracil [e]<=>[c] | uracil [cytoplasm] + H+ [extracellular] → H+ [cytoplasm] + uracil [extracellular] | several | - | KLMA_60558 | -
symport: H+, uracil [e]=>[c] | H+ [extracellular] + uracil [extracellular] → H+ [cytoplasm] + uracil [cytoplasm] | several | - | KLMA_80015 | -
antiport: H+ vs uracil [e]<=>[c] | uracil [cytoplasm] + H+ [extracellular] → H+ [cytoplasm] + uracil [extracellular] | several | - | KLMA_70001 | -
symport: H+, uracil [e]=>[c] | H+ [extracellular] + uracil [extracellular] → H+ [cytoplasm] + uracil [cytoplasm] | several | - | KLMA_20462 | -
antiport: H+ vs uracil [e]<=>[c] | uracil [cytoplasm] + H+ [extracellular] → H+ [cytoplasm] + uracil [extracellular] | several | - | KLMA_50233 | -
antiport: H+ vs uracil [e]<=>[c] | H+ [cytoplasm] + uracil [extracellular] → uracil [cytoplasm] + H+ [extracellular] | several | - | KLMA_30001 | -
antiport: H+ vs uracil [e]<=>[c] | uracil [cytoplasm] + H+ [extracellular] → H+ [cytoplasm] + uracil [extracellular] | several | - | KLMA_30276 | -
antiport: H+ vs uracil [e]<=>[c] | H+ [cytoplasm] + uracil [extracellular] → uracil [cytoplasm] + H+ [extracellular] | several | - | KLMA_50001 | -
antiport: H+ vs uracil [e]<=>[c] | uracil [cytoplasm] + H+ [extracellular] → H+ [cytoplasm] + uracil [extracellular] | several | - | KLMA_40096 | -
antiport: H+ vs uracil [e]<=>[c] | H+ [cytoplasm] + uracil [extracellular] → uracil [cytoplasm] + H+ [extracellular] | several | - | KLMA_50327 | -
antiport: H+ vs uracil [e]<=>[c] | uracil [cytoplasm] + H+ [extracellular] → H+ [cytoplasm] + uracil [extracellular] | several | - | KLMA_20544 | -
antiport: H+ vs uracil [e]<=>[c] | H+ [cytoplasm] + uracil [extracellular] → uracil [cytoplasm] + H+ [extracellular] | several | - | KLMA_60558 | -
antiport: H+ vs uracil [e]<=>[c] | uracil [cytoplasm] + H+ [extracellular] → H+ [cytoplasm] + uracil [extracellular] | several | - | KLMA_20151 | -
antiport: H+ vs uracil [e]<=>[c] | H+ [cytoplasm] + uracil [extracellular] → uracil [cytoplasm] + H+ [extracellular] | several | - | KLMA_70001 | -
antiport: H+ vs uracil [e]<=>[c] | uracil [cytoplasm] + H+ [extracellular] → H+ [cytoplasm] + uracil [extracellular] | several | - | KLMA_80174 | -
antiport: H+ vs uracil [e]<=>[c] | H+ [cytoplasm] + uracil [extracellular] → uracil [cytoplasm] + H+ [extracellular] | several | - | KLMA_50233 | -
antiport: H+ vs uracil [e]<=>[c] | uracil [cytoplasm] + H+ [extracellular] → H+ [cytoplasm] + uracil [extracellular] | several | - | KLMA_40084 | -
antiport: H+ vs uracil [e]<=>[c] | H+ [cytoplasm] + uracil [extracellular] → uracil [cytoplasm] + H+ [extracellular] | several | - | KLMA_30276 | -
antiport: H+ vs uracil [e]<=>[c] | uracil [cytoplasm] + H+ [extracellular] → H+ [cytoplasm] + uracil [extracellular] | several | - | KLMA_50139 | -
antiport: H+ vs uracil [e]<=>[c] | H+ [cytoplasm] + uracil [extracellular] → uracil [cytoplasm] + H+ [extracellular] | several | - | KLMA_40096 | -
antiport: H+ vs uracil [e]<=>[c] | uracil [cytoplasm] + H+ [extracellular] → H+ [cytoplasm] + uracil [extracellular] | several | - | KLMA_10519 | -
antiport: H+ vs uracil [e]<=>[c] | H+ [cytoplasm] + uracil [extracellular] → uracil [cytoplasm] + H+ [extracellular] | several | - | KLMA_20544 | -
antiport: H+ vs uracil [e]<=>[c] | uracil [cytoplasm] + H+ [extracellular] → H+ [cytoplasm] + uracil [extracellular] | several | - | KLMA_10008 | -
antiport: H+ vs uracil [e]<=>[c] | H+ [cytoplasm] + uracil [extracellular] → uracil [cytoplasm] + H+ [extracellular] | several | - | KLMA_20151 | -
antiport: H+ vs uracil [e]<=>[c] | uracil [cytoplasm] + H+ [extracellular] → H+ [cytoplasm] + uracil [extracellular] | several | - | KLMA_10010 | -
antiport: H+ vs uracil [e]<=>[c] | H+ [cytoplasm] + uracil [extracellular] → uracil [cytoplasm] + H+ [extracellular] | several | - | KLMA_80174 | -
antiport: H+ vs uracil [e]<=>[c] | uracil [cytoplasm] + H+ [extracellular] → H+ [cytoplasm] + uracil [extracellular] | several | - | KLMA_40087 | -
antiport: H+ vs uracil [e]<=>[c] | H+ [cytoplasm] + uracil [extracellular] → uracil [cytoplasm] + H+ [extracellular] | several | - | KLMA_40084 | -
antiport: H+ vs uracil [e]<=>[c] | uracil [cytoplasm] + H+ [extracellular] → H+ [cytoplasm] + uracil [extracellular] | several | - | KLMA_10789 | -
antiport: H+ vs uracil [e]<=>[c] | H+ [cytoplasm] + uracil [extracellular] → uracil [cytoplasm] + H+ [extracellular] | several | - | KLMA_50139 | -
antiport: H+ vs uracil [e]<=>[c] | uracil [cytoplasm] + H+ [extracellular] → H+ [cytoplasm] + uracil [extracellular] | several | - | KLMA_40627 | -
antiport: H+ vs uracil [e]<=>[c] | H+ [cytoplasm] + uracil [extracellular] → uracil [cytoplasm] + H+ [extracellular] | several | - | KLMA_10519 | -
antiport: H+ vs uracil [e]<=>[c] | uracil [cytoplasm] + H+ [extracellular] → H+ [cytoplasm] + uracil [extracellular] | several | - | KLMA_80071 | -
antiport: H+ vs uracil [e]<=>[c] | H+ [cytoplasm] + uracil [extracellular] → uracil [cytoplasm] + H+ [extracellular] | several | - | KLMA_10008 | -
antiport: H+ vs uracil [e]<=>[c] | uracil [cytoplasm] + H+ [extracellular] → H+ [cytoplasm] + uracil [extracellular] | several | - | KLMA_10009 | -
antiport: H+ vs uracil [e]<=>[c] | H+ [cytoplasm] + uracil [extracellular] → uracil [cytoplasm] + H+ [extracellular] | several | - | KLMA_10010 | -
antiport: H+ vs uracil [e]<=>[c] | H+ [cytoplasm] + uracil [extracellular] → uracil [cytoplasm] + H+ [extracellular] | several | - | KLMA_40087 | -
antiport: H+ vs uracil [e]<=>[c] | H+ [cytoplasm] + uracil [extracellular] → uracil [cytoplasm] + H+ [extracellular] | several | - | KLMA_10789 | -
antiport: H+ vs uracil [e]<=>[c] | H+ [cytoplasm] + uracil [extracellular] → uracil [cytoplasm] + H+ [extracellular] | several | - | KLMA_40627 | -
antiport: H+ vs uracil [e]<=>[c] | H+ [cytoplasm] + uracil [extracellular] → uracil [cytoplasm] + H+ [extracellular] | several | - | KLMA_80071 | -
antiport: H+ vs uracil [e]<=>[c] | H+ [cytoplasm] + uracil [extracellular] → uracil [cytoplasm] + H+ [extracellular] | several | - | KLMA_10009 | -
active diffusion: vitamin D2 [c]=>[e] | ATP [cytoplasm] + H2O [cytoplasm] + vitamin D2 [cytoplasm] → H+ [cytoplasm] + ADP [cytoplasm] + phosphate [cytoplasm] + vitamin D2 [extracellular] | several | - | KLMA_20471 | -
active diffusion: vitamin D2 [e]=>[c] | ATP [cytoplasm] + H2O [cytoplasm] + vitamin D2 [extracellular] → H+ [cytoplasm] + ADP [cytoplasm] + phosphate [cytoplasm] + vitamin D2 [cytoplasm] | several | - | KLMA_10655 | -
active diffusion: vitamin D2 [c]=>[e] | ATP [cytoplasm] + H2O [cytoplasm] + vitamin D2 [cytoplasm] → H+ [cytoplasm] + ADP [cytoplasm] + phosphate [cytoplasm] + vitamin D2 [extracellular] | several | - | KLMA_10655 | -
active diffusion: vitamin D2 [e]=>[c] | ATP [cytoplasm] + H2O [cytoplasm] + vitamin D2 [extracellular] → H+ [cytoplasm] + ADP [cytoplasm] + phosphate [cytoplasm] + vitamin D2 [cytoplasm] | several | - | KLMA_40244 | -
active diffusion: vitamin D2 [c]=>[e] | ATP [cytoplasm] + H2O [cytoplasm] + vitamin D2 [cytoplasm] → H+ [cytoplasm] + ADP [cytoplasm] + phosphate [cytoplasm] + vitamin D2 [extracellular] | several | - | KLMA_40244 | -
active diffusion: vitamin D2 [e]=>[c] | ATP [cytoplasm] + H2O [cytoplasm] + vitamin D2 [extracellular] → H+ [cytoplasm] + ADP [cytoplasm] + phosphate [cytoplasm] + vitamin D2 [cytoplasm] | several | - | KLMA_40245 | -
active diffusion: vitamin D2 [c]=>[e] | ATP [cytoplasm] + H2O [cytoplasm] + vitamin D2 [cytoplasm] → H+ [cytoplasm] + ADP [cytoplasm] + phosphate [cytoplasm] + vitamin D2 [extracellular] | several | - | KLMA_40245 | -
active diffusion: vitamin D2 [e]=>[c] | ATP [cytoplasm] + H2O [cytoplasm] + vitamin D2 [extracellular] → H+ [cytoplasm] + ADP [cytoplasm] + phosphate [cytoplasm] + vitamin D2 [cytoplasm] | several | - | KLMA_10653 | -
active diffusion: vitamin D2 [c]=>[e] | ATP [cytoplasm] + H2O [cytoplasm] + vitamin D2 [cytoplasm] → H+ [cytoplasm] + ADP [cytoplasm] + phosphate [cytoplasm] + vitamin D2 [extracellular] | several | - | KLMA_10653 | -
antiport: H+ vs vitamin D2 [e]<=>[c] | H+ [cytoplasm] + vitamin D2 [extracellular] → H+ [extracellular] + vitamin D2 [cytoplasm] | several | - | KLMA_30001 | -
antiport: H+ vs vitamin D2 [e]<=>[c] | H+ [extracellular] + vitamin D2 [cytoplasm] → H+ [cytoplasm] + vitamin D2 [extracellular] | several | - | KLMA_30001 | -
antiport: H+ vs vitamin D2 [e]<=>[c] | H+ [cytoplasm] + vitamin D2 [extracellular] → H+ [extracellular] + vitamin D2 [cytoplasm] | several | - | KLMA_50001 | -
antiport: H+ vs vitamin D2 [e]<=>[c] | H+ [extracellular] + vitamin D2 [cytoplasm] → H+ [cytoplasm] + vitamin D2 [extracellular] | several | - | KLMA_50001 | -
antiport: H+ vs vitamin D2 [e]<=>[c] | H+ [cytoplasm] + vitamin D2 [extracellular] → H+ [extracellular] + vitamin D2 [cytoplasm] | several | - | KLMA_50327 | -
antiport: H+ vs vitamin D2 [e]<=>[c] | H+ [extracellular] + vitamin D2 [cytoplasm] → H+ [cytoplasm] + vitamin D2 [extracellular] | several | - | KLMA_50327 | -
antiport: H+ vs vitamin D2 [e]<=>[c] | H+ [cytoplasm] + vitamin D2 [extracellular] → H+ [extracellular] + vitamin D2 [cytoplasm] | several | - | KLMA_60558 | -
antiport: H+ vs vitamin D2 [e]<=>[c] | H+ [extracellular] + vitamin D2 [cytoplasm] → H+ [cytoplasm] + vitamin D2 [extracellular] | several | - | KLMA_60558 | -
antiport: H+ vs vitamin D2 [e]<=>[c] | H+ [cytoplasm] + vitamin D2 [extracellular] → H+ [extracellular] + vitamin D2 [cytoplasm] | several | - | KLMA_70001 | -
antiport: H+ vs vitamin D2 [e]<=>[c] | H+ [extracellular] + vitamin D2 [cytoplasm] → H+ [cytoplasm] + vitamin D2 [extracellular] | several | - | KLMA_70001 | -
antiport: H+ vs vitamin D2 [e]<=>[c] | H+ [cytoplasm] + vitamin D2 [extracellular] → H+ [extracellular] + vitamin D2 [cytoplasm] | several | - | KLMA_50233 | -
antiport: H+ vs vitamin D2 [e]<=>[c] | H+ [extracellular] + vitamin D2 [cytoplasm] → H+ [cytoplasm] + vitamin D2 [extracellular] | several | - | KLMA_50233 | -
antiport: H+ vs vitamin D2 [e]<=>[c] | H+ [cytoplasm] + vitamin D2 [extracellular] → H+ [extracellular] + vitamin D2 [cytoplasm] | several | - | KLMA_30276 | -
antiport: H+ vs vitamin D2 [e]<=>[c] | H+ [extracellular] + vitamin D2 [cytoplasm] → H+ [cytoplasm] + vitamin D2 [extracellular] | several | - | KLMA_30276 | -
antiport: H+ vs vitamin D2 [e]<=>[c] | H+ [cytoplasm] + vitamin D2 [extracellular] → H+ [extracellular] + vitamin D2 [cytoplasm] | several | - | KLMA_40096 | -
antiport: H+ vs vitamin D2 [e]<=>[c] | H+ [extracellular] + vitamin D2 [cytoplasm] → H+ [cytoplasm] + vitamin D2 [extracellular] | several | - | KLMA_40096 | -
antiport: H+ vs vitamin D2 [e]<=>[c] | H+ [cytoplasm] + vitamin D2 [extracellular] → H+ [extracellular] + vitamin D2 [cytoplasm] | several | - | KLMA_20544 | -
antiport: H+ vs vitamin D2 [e]<=>[c] | H+ [extracellular] + vitamin D2 [cytoplasm] → H+ [cytoplasm] + vitamin D2 [extracellular] | several | - | KLMA_20544 | -
antiport: H+ vs vitamin D2 [e]<=>[c] | H+ [cytoplasm] + vitamin D2 [extracellular] → H+ [extracellular] + vitamin D2 [cytoplasm] | several | - | KLMA_20151 | -
antiport: H+ vs vitamin D2 [e]<=>[c] | H+ [extracellular] + vitamin D2 [cytoplasm] → H+ [cytoplasm] + vitamin D2 [extracellular] | several | - | KLMA_20151 | -
antiport: H+ vs vitamin D2 [e]<=>[c] | H+ [cytoplasm] + vitamin D2 [extracellular] → H+ [extracellular] + vitamin D2 [cytoplasm] | several | - | KLMA_80174 | -
antiport: H+ vs vitamin D2 [e]<=>[c] | H+ [extracellular] + vitamin D2 [cytoplasm] → H+ [cytoplasm] + vitamin D2 [extracellular] | several | - | KLMA_80174 | -
antiport: H+ vs vitamin D2 [e]<=>[c] | H+ [cytoplasm] + vitamin D2 [extracellular] → H+ [extracellular] + vitamin D2 [cytoplasm] | several | - | KLMA_40084 | -
antiport: H+ vs vitamin D2 [e]<=>[c] | H+ [extracellular] + vitamin D2 [cytoplasm] → H+ [cytoplasm] + vitamin D2 [extracellular] | several | - | KLMA_40084 | -
antiport: H+ vs vitamin D2 [e]<=>[c] | H+ [cytoplasm] + vitamin D2 [extracellular] → H+ [extracellular] + vitamin D2 [cytoplasm] | several | - | KLMA_50139 | -
antiport: H+ vs vitamin D2 [e]<=>[c] | H+ [extracellular] + vitamin D2 [cytoplasm] → H+ [cytoplasm] + vitamin D2 [extracellular] | several | - | KLMA_50139 | -
antiport: H+ vs vitamin D2 [e]<=>[c] | H+ [cytoplasm] + vitamin D2 [extracellular] → H+ [extracellular] + vitamin D2 [cytoplasm] | several | - | KLMA_10519 | -
antiport: H+ vs vitamin D2 [e]<=>[c] | H+ [extracellular] + vitamin D2 [cytoplasm] → H+ [cytoplasm] + vitamin D2 [extracellular] | several | - | KLMA_10519 | -
antiport: H+ vs vitamin D2 [e]<=>[c] | H+ [cytoplasm] + vitamin D2 [extracellular] → H+ [extracellular] + vitamin D2 [cytoplasm] | several | - | KLMA_10008 | -
antiport: H+ vs vitamin D2 [e]<=>[c] | H+ [extracellular] + vitamin D2 [cytoplasm] → H+ [cytoplasm] + vitamin D2 [extracellular] | several | - | KLMA_10008 | -
antiport: H+ vs vitamin D2 [e]<=>[c] | H+ [cytoplasm] + vitamin D2 [extracellular] → H+ [extracellular] + vitamin D2 [cytoplasm] | several | - | KLMA_10010 | -
antiport: H+ vs vitamin D2 [e]<=>[c] | H+ [extracellular] + vitamin D2 [cytoplasm] → H+ [cytoplasm] + vitamin D2 [extracellular] | several | - | KLMA_10010 | -
antiport: H+ vs vitamin D2 [e]<=>[c] | H+ [cytoplasm] + vitamin D2 [extracellular] → H+ [extracellular] + vitamin D2 [cytoplasm] | several | - | KLMA_40087 | -
antiport: H+ vs vitamin D2 [e]<=>[c] | H+ [extracellular] + vitamin D2 [cytoplasm] → H+ [cytoplasm] + vitamin D2 [extracellular] | several | - | KLMA_40087 | -
antiport: H+ vs vitamin D2 [e]<=>[c] | H+ [cytoplasm] + vitamin D2 [extracellular] → H+ [extracellular] + vitamin D2 [cytoplasm] | several | - | KLMA_10789 | -
antiport: H+ vs vitamin D2 [e]<=>[c] | H+ [extracellular] + vitamin D2 [cytoplasm] → H+ [cytoplasm] + vitamin D2 [extracellular] | several | - | KLMA_10789 | -
antiport: H+ vs vitamin D2 [e]<=>[c] | H+ [cytoplasm] + vitamin D2 [extracellular] → H+ [extracellular] + vitamin D2 [cytoplasm] | several | - | KLMA_40627 | -
antiport: H+ vs vitamin D2 [e]<=>[c] | H+ [extracellular] + vitamin D2 [cytoplasm] → H+ [cytoplasm] + vitamin D2 [extracellular] | several | - | KLMA_40627 | -
antiport: H+ vs vitamin D2 [e]<=>[c] | H+ [cytoplasm] + vitamin D2 [extracellular] → H+ [extracellular] + vitamin D2 [cytoplasm] | several | - | KLMA_80071 | -
antiport: H+ vs vitamin D2 [e]<=>[c] | H+ [extracellular] + vitamin D2 [cytoplasm] → H+ [cytoplasm] + vitamin D2 [extracellular] | several | - | KLMA_80071 | -
antiport: H+ vs vitamin D2 [e]<=>[c] | H+ [cytoplasm] + vitamin D2 [extracellular] → H+ [extracellular] + vitamin D2 [cytoplasm] | several | - | KLMA_10009 | -
antiport: H+ vs vitamin D2 [e]<=>[c] | H+ [extracellular] + vitamin D2 [cytoplasm] → H+ [cytoplasm] + vitamin D2 [extracellular] | several | - | KLMA_10009 | -
active diffusion: zymosterol [c]=>[e] | ATP [cytoplasm] + H2O [cytoplasm] + zymosterol [cytoplasm] → H+ [cytoplasm] + ADP [cytoplasm] + phosphate [cytoplasm] + zymosterol [extracellular] | several | - | KLMA_20644 | -
active diffusion: zymosterol [e]=>[c] | ATP [cytoplasm] + H2O [cytoplasm] + zymosterol [extracellular] → H+ [cytoplasm] + ADP [cytoplasm] + phosphate [cytoplasm] + zymosterol [cytoplasm] | several | - | KLMA_10655 | -
active diffusion: zymosterol [c]=>[e] | ATP [cytoplasm] + H2O [cytoplasm] + zymosterol [cytoplasm] → H+ [cytoplasm] + ADP [cytoplasm] + phosphate [cytoplasm] + zymosterol [extracellular] | several | - | KLMA_50118 | -
active diffusion: zymosterol [e]=>[c] | ATP [cytoplasm] + H2O [cytoplasm] + zymosterol [extracellular] → H+ [cytoplasm] + ADP [cytoplasm] + phosphate [cytoplasm] + zymosterol [cytoplasm] | several | - | KLMA_40244 | -
active diffusion: zymosterol [c]=>[e] | ATP [cytoplasm] + H2O [cytoplasm] + zymosterol [cytoplasm] → H+ [cytoplasm] + ADP [cytoplasm] + phosphate [cytoplasm] + zymosterol [extracellular] | several | - | KLMA_70191 | -
active diffusion: zymosterol [e]=>[c] | ATP [cytoplasm] + H2O [cytoplasm] + zymosterol [extracellular] → H+ [cytoplasm] + ADP [cytoplasm] + phosphate [cytoplasm] + zymosterol [cytoplasm] | several | - | KLMA_40245 | -
active diffusion: zymosterol [c]=>[e] | ATP [cytoplasm] + H2O [cytoplasm] + zymosterol [cytoplasm] → H+ [cytoplasm] + ADP [cytoplasm] + phosphate [cytoplasm] + zymosterol [extracellular] | several | - | KLMA_10710 | -
active diffusion: zymosterol [e]=>[c] | ATP [cytoplasm] + H2O [cytoplasm] + zymosterol [extracellular] → H+ [cytoplasm] + ADP [cytoplasm] + phosphate [cytoplasm] + zymosterol [cytoplasm] | several | - | KLMA_10653 | -
active diffusion: zymosterol [c]=>[e] | ATP [cytoplasm] + H2O [cytoplasm] + zymosterol [cytoplasm] → H+ [cytoplasm] + ADP [cytoplasm] + phosphate [cytoplasm] + zymosterol [extracellular] | several | - | KLMA_50290 | -
diffusion: zymosterol [e]<=>[c] | zymosterol [extracellular] → zymosterol [cytoplasm] | several | - | KLMA_50573 | -
diffusion: zymosterol [e]<=>[c] | zymosterol [cytoplasm] → zymosterol [extracellular] | several | - | KLMA_50573 | -
symport: (R)-pantothenate, H+ [e]=>[c] | H+ [extracellular] + (R)-pantothenate [extracellular] → H+ [cytoplasm] + (R)-pantothenate [cytoplasm] | several | - | KLMA_10475 | -
symport: (R)-pantothenate, H+ [e]=>[c] | H+ [cytoplasm] + (R)-pantothenate [cytoplasm] → H+ [extracellular] + (R)-pantothenate [extracellular] | several | - | KLMA_10475 | -
symport: (R)-pantothenate, H+ [e]=>[c] | H+ [extracellular] + (R)-pantothenate [extracellular] → H+ [cytoplasm] + (R)-pantothenate [cytoplasm] | several | - | KLMA_50278 | -
symport: (R)-pantothenate, H+ [e]=>[c] | H+ [cytoplasm] + (R)-pantothenate [cytoplasm] → H+ [extracellular] + (R)-pantothenate [extracellular] | several | - | KLMA_50278 | -
symport: (R)-pantothenate, H+ [e]=>[c] | H+ [extracellular] + (R)-pantothenate [extracellular] → H+ [cytoplasm] + (R)-pantothenate [cytoplasm] | several | - | KLMA_10831 | -
symport: (R)-pantothenate, H+ [e]=>[c] | H+ [cytoplasm] + (R)-pantothenate [cytoplasm] → H+ [extracellular] + (R)-pantothenate [extracellular] | several | - | KLMA_10831 | -
symport: (R)-pantothenate, H+ [e]=>[c] | H+ [extracellular] + (R)-pantothenate [extracellular] → H+ [cytoplasm] + (R)-pantothenate [cytoplasm] | several | - | KLMA_40019 | -
symport: (R)-pantothenate, H+ [e]=>[c] | H+ [cytoplasm] + (R)-pantothenate [cytoplasm] → H+ [extracellular] + (R)-pantothenate [extracellular] | several | - | KLMA_40019 | -
symport: (R)-pantothenate, H+ [e]=>[c] | H+ [extracellular] + (R)-pantothenate [extracellular] → H+ [cytoplasm] + (R)-pantothenate [cytoplasm] | several | - | KLMA_10635 | -
symport: (R)-pantothenate, H+ [e]=>[c] | H+ [cytoplasm] + (R)-pantothenate [cytoplasm] → H+ [extracellular] + (R)-pantothenate [extracellular] | several | - | KLMA_10635 | -
symport: (R)-pantothenate, H+ [e]=>[c] | H+ [extracellular] + (R)-pantothenate [extracellular] → H+ [cytoplasm] + (R)-pantothenate [cytoplasm] | several | - | KLMA_60414 | -
symport: (R)-pantothenate, H+ [e]=>[c] | H+ [cytoplasm] + (R)-pantothenate [cytoplasm] → H+ [extracellular] + (R)-pantothenate [extracellular] | several | - | KLMA_60414 | -
symport: (R)-pantothenate, H+ [e]=>[c] | H+ [extracellular] + (R)-pantothenate [extracellular] → H+ [cytoplasm] + (R)-pantothenate [cytoplasm] | several | - | KLMA_10370 | -
symport: (R)-pantothenate, H+ [e]=>[c] | H+ [cytoplasm] + (R)-pantothenate [cytoplasm] → H+ [extracellular] + (R)-pantothenate [extracellular] | several | - | KLMA_10370 | -
symport: (R)-pantothenate, H+ [e]=>[c] | H+ [extracellular] + (R)-pantothenate [extracellular] → H+ [cytoplasm] + (R)-pantothenate [cytoplasm] | several | - | KLMA_20826 | -
symport: (R)-pantothenate, H+ [e]=>[c] | H+ [cytoplasm] + (R)-pantothenate [cytoplasm] → H+ [extracellular] + (R)-pantothenate [extracellular] | several | - | KLMA_20826 | -
symport: (R)-pantothenate, H+ [e]=>[c] | H+ [extracellular] + (R)-pantothenate [extracellular] → H+ [cytoplasm] + (R)-pantothenate [cytoplasm] | several | - | KLMA_20284 | -
symport: (R)-pantothenate, H+ [e]=>[c] | H+ [cytoplasm] + (R)-pantothenate [cytoplasm] → H+ [extracellular] + (R)-pantothenate [extracellular] | several | - | KLMA_20284 | -
symport: (R)-pantothenate, H+ [e]=>[c] | H+ [extracellular] + (R)-pantothenate [extracellular] → H+ [cytoplasm] + (R)-pantothenate [cytoplasm] | several | - | KLMA_40006 | -
symport: (R)-pantothenate, H+ [e]=>[c] | H+ [cytoplasm] + (R)-pantothenate [cytoplasm] → H+ [extracellular] + (R)-pantothenate [extracellular] | several | - | KLMA_40006 | -
symport: (R)-pantothenate, H+ [e]=>[c] | H+ [extracellular] + (R)-pantothenate [extracellular] → H+ [cytoplasm] + (R)-pantothenate [cytoplasm] | several | - | KLMA_50121 | -
symport: (R)-pantothenate, H+ [e]=>[c] | H+ [cytoplasm] + (R)-pantothenate [cytoplasm] → H+ [extracellular] + (R)-pantothenate [extracellular] | several | - | KLMA_50121 | -
symport: (R)-pantothenate, H+ [e]=>[c] | H+ [extracellular] + (R)-pantothenate [extracellular] → H+ [cytoplasm] + (R)-pantothenate [cytoplasm] | several | - | KLMA_50332 | -
symport: (R)-pantothenate, H+ [e]=>[c] | H+ [cytoplasm] + (R)-pantothenate [cytoplasm] → H+ [extracellular] + (R)-pantothenate [extracellular] | several | - | KLMA_50332 | -
symport: (R)-pantothenate, H+ [e]=>[c] | H+ [extracellular] + (R)-pantothenate [extracellular] → H+ [cytoplasm] + (R)-pantothenate [cytoplasm] | several | - | KLMA_80074 | -
symport: (R)-pantothenate, H+ [e]=>[c] | H+ [cytoplasm] + (R)-pantothenate [cytoplasm] → H+ [extracellular] + (R)-pantothenate [extracellular] | several | - | KLMA_80074 | -
symport: 2 H+, urea [e]<=>[c] | 2 H+ [extracellular] + urea [extracellular] → 2 H+ [cytoplasm] + urea [cytoplasm] | several | - | KLMA_30305 | -
symport: 2 H+, urea [e]<=>[c] | 2 H+ [cytoplasm] + urea [cytoplasm] → 2 H+ [extracellular] + urea [extracellular] | several | - | KLMA_30305 | -
symport: 2 H+, urea [e]<=>[c] | 2 H+ [extracellular] + urea [extracellular] → 2 H+ [cytoplasm] + urea [cytoplasm] | several | - | KLMA_40009 | -
symport: 2 H+, urea [e]<=>[c] | 2 H+ [cytoplasm] + urea [cytoplasm] → 2 H+ [extracellular] + urea [extracellular] | several | - | KLMA_40009 | -
symport: 8-amino-7-oxononanoate, H+[e]<=>[c] | H+ [extracellular] + 8-amino-7-oxononanoate [extracellular] → H+ [cytoplasm] + 8-amino-7-oxononanoate [cytoplasm] | several | - | KLMA_20833 | -
symport: 8-amino-7-oxononanoate, H+[e]<=>[c] | H+ [cytoplasm] + 8-amino-7-oxononanoate [cytoplasm] → H+ [extracellular] + 8-amino-7-oxononanoate [extracellular] | several | - | KLMA_20833 | -
symport: 8-amino-7-oxononanoate, H+[e]<=>[c] | H+ [extracellular] + 8-amino-7-oxononanoate [extracellular] → H+ [cytoplasm] + 8-amino-7-oxononanoate [cytoplasm] | several | - | KLMA_50637 | -
symport: 8-amino-7-oxononanoate, H+[e]<=>[c] | H+ [cytoplasm] + 8-amino-7-oxononanoate [cytoplasm] → H+ [extracellular] + 8-amino-7-oxononanoate [extracellular] | several | - | KLMA_50637 | -
symport: 8-amino-7-oxononanoate, H+[e]<=>[c] | H+ [extracellular] + 8-amino-7-oxononanoate [extracellular] → H+ [cytoplasm] + 8-amino-7-oxononanoate [cytoplasm] | several | - | KLMA_10106 | -
symport: 8-amino-7-oxononanoate, H+[e]<=>[c] | H+ [cytoplasm] + 8-amino-7-oxononanoate [cytoplasm] → H+ [extracellular] + 8-amino-7-oxononanoate [extracellular] | several | - | KLMA_10106 | -
symport: 8-amino-7-oxononanoate, H+[e]<=>[c] | H+ [extracellular] + 8-amino-7-oxononanoate [extracellular] → H+ [cytoplasm] + 8-amino-7-oxononanoate [cytoplasm] | several | - | KLMA_60074 | -
symport: 8-amino-7-oxononanoate, H+[e]<=>[c] | H+ [cytoplasm] + 8-amino-7-oxononanoate [cytoplasm] → H+ [extracellular] + 8-amino-7-oxononanoate [extracellular] | several | - | KLMA_60074 | -
symport: 8-amino-7-oxononanoate, H+[e]<=>[c] | H+ [extracellular] + 8-amino-7-oxononanoate [extracellular] → H+ [cytoplasm] + 8-amino-7-oxononanoate [cytoplasm] | several | - | KLMA_10394 | -
symport: 8-amino-7-oxononanoate, H+[e]<=>[c] | H+ [cytoplasm] + 8-amino-7-oxononanoate [cytoplasm] → H+ [extracellular] + 8-amino-7-oxononanoate [extracellular] | several | - | KLMA_10394 | -
symport: 8-amino-7-oxononanoate, H+[e]<=>[c] | H+ [extracellular] + 8-amino-7-oxononanoate [extracellular] → H+ [cytoplasm] + 8-amino-7-oxononanoate [cytoplasm] | several | - | KLMA_10071 | -
symport: 8-amino-7-oxononanoate, H+[e]<=>[c] | H+ [cytoplasm] + 8-amino-7-oxononanoate [cytoplasm] → H+ [extracellular] + 8-amino-7-oxononanoate [extracellular] | several | - | KLMA_10071 | -
symport: 8-amino-7-oxononanoate, H+[e]<=>[c] | H+ [extracellular] + 8-amino-7-oxononanoate [extracellular] → H+ [cytoplasm] + 8-amino-7-oxononanoate [cytoplasm] | several | - | KLMA_80054 | -
symport: 8-amino-7-oxononanoate, H+[e]<=>[c] | H+ [cytoplasm] + 8-amino-7-oxononanoate [cytoplasm] → H+ [extracellular] + 8-amino-7-oxononanoate [extracellular] | several | - | KLMA_80054 | -